Pathway: Terpenoid backbone biosynthesis - Campylobacter jejuni subsp. doylei 269.97
KEGG pathway cjd00900
Organism: Campylobacter jejuni subsp. doylei 269.97 (Prokaryotes > Bacteria > Campylobacterota > Campylobacter)
Derived from the reference map by orthology, which does not show that the pathway is active here.
Class: Metabolism > Metabolism of terpenoids and polyketides

C5 isoprenoid biosynthesis, non-mevalonate pathway (module M00096, partly present):
1) D-Glyceraldehyde 3-phosphate + Pyruvate <=> 1-Deoxy-D-xylulose 5-phosphate. Pyruvate + D-Glyceraldehyde 3-phosphate <=> 1-Deoxy-D-xylulose 5-phosphate + CO2 (R05636, EC 2.2.1.7). Catalysed by 1-deoxy-D-xylulose-5-phosphate synthase: dxs (JJD26997_1642).
2) 1-Deoxy-D-xylulose 5-phosphate => 2-C-Methyl-D-erythritol 4-phosphate. 2-C-Methyl-D-erythritol 4-phosphate + NADP+ <=> 1-Deoxy-D-xylulose 5-phosphate + NADPH + H+ (R05688, EC 1.1.1.267). Catalysed by 1-deoxy-D-xylulose-5-phosphate reductoisomerase: dxr (JJD26997_0364).
3) 2-C-Methyl-D-erythritol 4-phosphate => 4-(Cytidine 5'-diphospho)-2-C-methyl-D-erythritol. 2-C-Methyl-D-erythritol 4-phosphate + CTP <=> 4-(Cytidine 5'-diphospho)-2-C-methyl-D-erythritol + Diphosphate (R05633, EC 2.7.7.60). Catalysed by 2-C-methyl-D-erythritol 4-phosphate cytidylyltransferase / 2-C-methyl-D-erythritol 2,4-cyclodiphosphate synthase: JJD26997_1961.
4) 4-(Cytidine 5'-diphospho)-2-C-methyl-D-erythritol => 2-Phospho-4-(cytidine 5'-diphospho)-2-C-methyl-D-erythritol. 4-(Cytidine 5'-diphospho)-2-C-methyl-D-erythritol + ATP <=> 2-Phospho-4-(cytidine 5'-diphospho)-2-C-methyl-D-erythritol + ADP (R05634, EC 2.7.1.148). Catalysed by 4-diphosphocytidyl-2-C-methyl-D-erythritol kinase: ispE (JJD26997_0618).
5) 2-Phospho-4-(cytidine 5'-diphospho)-2-C-methyl-D-erythritol => 2-C-Methyl-D-erythritol 2,4-cyclodiphosphate. 2-Phospho-4-(cytidine 5'-diphospho)-2-C-methyl-D-erythritol <=> 2-C-Methyl-D-erythritol 2,4-cyclodiphosphate + CMP (R05637, EC 4.6.1.12). Catalysed by 2-C-methyl-D-erythritol 4-phosphate cytidylyltransferase / 2-C-methyl-D-erythritol 2,4-cyclodiphosphate synthase: JJD26997_1961.
6) 2-C-Methyl-D-erythritol 2,4-cyclodiphosphate => 1-Hydroxy-2-methyl-2-butenyl 4-diphosphate. 2-C-Methyl-D-erythritol 2,4-cyclodiphosphate + 2 Reduced ferredoxin <=> 1-Hydroxy-2-methyl-2-butenyl 4-diphosphate + H2O + 2 Oxidized ferredoxin (R08689, EC 1.17.7.1). Catalysed by (E)-4-hydroxy-3-methylbut-2-enyl-diphosphate synthase: ispG (JJD26997_1321). Alternatively: 1-Hydroxy-2-methyl-2-butenyl 4-diphosphate + H2O + Oxidized flavodoxin <=> 2-C-Methyl-D-erythritol 2,4-cyclodiphosphate + Reduced flavodoxin (R10859, EC 1.17.7.3). Catalysed by (E)-4-hydroxy-3-methylbut-2-enyl-diphosphate synthase: ispG.
7) 1-Hydroxy-2-methyl-2-butenyl 4-diphosphate => Isopentenyl diphosphate. 1-Hydroxy-2-methyl-2-butenyl 4-diphosphate + 2 Reduced ferredoxin + 2 H+ <=> Isopentenyl diphosphate + 2 Oxidized ferredoxin + H2O (R05884, EC 1.17.7.4). Catalysed by 4-hydroxy-3-methylbut-2-en-1-yl diphosphate reductase: ispH (JJD26997_0919).
8) Isopentenyl diphosphate <=> Dimethylallyl diphosphate. Reaction R01123. No gene is listed for this step.

C10-C20 isoprenoid biosynthesis, bacteria (module M00364, partly present):
1) Dimethylallyl diphosphate + Isopentenyl diphosphate => Geranyl diphosphate. Dimethylallyl diphosphate + Isopentenyl diphosphate <=> Diphosphate + Geranyl diphosphate (R01658, EC 2.5.1.1). Catalysed by geranylgeranyl diphosphate synthase, type II: ispA (JJD26997_2004).
2) Geranyl diphosphate + Isopentenyl diphosphate => trans,trans-Farnesyl diphosphate. Geranyl diphosphate + Isopentenyl diphosphate <=> Diphosphate + trans,trans-Farnesyl diphosphate (R02003, EC 2.5.1.10). Catalysed by geranylgeranyl diphosphate synthase, type II: ispA.
3) trans,trans-Farnesyl diphosphate + Isopentenyl diphosphate => Geranylgeranyl diphosphate. trans,trans-Farnesyl diphosphate + Isopentenyl diphosphate <=> Diphosphate + Geranylgeranyl diphosphate (R02061, EC 2.5.1.29). Catalysed by geranylgeranyl diphosphate synthase, type II: ispA.

Further reactions:
* trans-Anhydromevalonate 5-phosphate => Isopentenyl phosphate. trans-Anhydromevalonate 5-phosphate <=> Isopentenyl phosphate + CO2 (R12895, EC 4.1.1.126). Catalysed by flavin prenyltransferase: JJD26997_1244.
* 1-Hydroxy-2-methyl-2-butenyl 4-diphosphate => Dimethylallyl diphosphate. Dimethylallyl diphosphate + 2 Oxidized ferredoxin + H2O <=> 1-Hydroxy-2-methyl-2-butenyl 4-diphosphate + 2 Reduced ferredoxin + 2 H+ (R08210, EC 1.17.7.4). Catalysed by 4-hydroxy-3-methylbut-2-en-1-yl diphosphate reductase: ispH.
* trans,trans-Farnesyl diphosphate => di-trans,poly-cis-Undecaprenyl diphosphate. trans,trans-Farnesyl diphosphate + 8 Isopentenyl diphosphate <=> di-trans,poly-cis-Undecaprenyl diphosphate + 8 Diphosphate (R06447, EC 2.5.1.31). Catalysed by undecaprenyl diphosphate synthase: uppS (JJD26997_1190).
* trans,trans-Farnesyl diphosphate => all-trans-Octaprenyl diphosphate. trans,trans-Farnesyl diphosphate + 5 Isopentenyl diphosphate <=> all-trans-Octaprenyl diphosphate + 5 Diphosphate (R09248, EC 2.5.1.90). Catalysed by octaprenyl-diphosphate synthase: JJD26997_1389.
